One subsystem of AGORA 1.03 Paraprevotella xylaniphila YIT 11841, a genome-scale metabolic model of Paraprevotella xylaniphila YIT 11841: 14 reactions and 12 genes.

1. Cobinamide adenyltransferase, EC 2.5.1.17
   ATP + Cobinamide + proton <=> Adenosyl cobinamide + triphosphate(5-)  (cytosol)
   Genes: g.3278.peg.1228

2. Adenosyl cobinamide kinase, EC 2.7.1.156
   Adenosyl cobinamide + ATP => Adenosyl cobinamide phosphate + ADP + proton  (cytosol)
   Genes: g.3278.peg.1321 or g.3278.peg.3053

3. Adenosyl cobinamide phosphate guanyltransferase, EC 2.7.7.62
   Adenosyl cobinamide phosphate + GTP + proton => Adenosine-GDP-cobinamide + Diphosphate  (cytosol)
   Genes: 762982.3.peg.232

4. Adenosylcobalamin 5-phosphate synthase, EC 2.7.8.26
   Adenosine-GDP-cobinamide + N1-(alpha-D-ribosyl)-5,6-dimethylbenzimidazole => Adenosylcobalamin + GMP + proton  (cytosol)
   Genes: 762982.3.peg.230

5. Adenosyl cobinamide kinase (GTP)
   Adenosyl cobinamide + GTP => Adenosyl cobinamide phosphate + GDP + proton  (cytosol)
   Genes: g.3278.peg.1321 or g.3278.peg.3053

6. precorrin-8X methylmutase, EC 5.4.99.60
   cobalt-precorrin 8 <=> Cobyrinate  (cytosol)
   Genes: g.3278.peg.1664

7. cob(II)yrinic acid a,c-diamide reductase
   2 Cob(II)yrinate a,c diamide + Nicotinamide adenine dinucleotide - reduced => 2 Cob(I)yrinate a,c diamide + proton + Nicotinamide adenine dinucleotide  (cytosol)
   Genes: 762982.3.peg.2108

8. cob(I)yrinic acid a,c-diamide adenosyltransferase, EC 2.5.1.17
   ATP + Cob(I)yrinate a,c diamide + proton => Adenosyl cobyrinate diamide + triphosphate(5-)  (cytosol)
   Genes: 762982.3.peg.2108

9. adenosylcobyric acid synthase (glutamine-hydrolysing), EC 6.3.5.10
   Adenosyl cobyrinate diamide + 4 ATP + 4 L-glutamine + 4 Water => adenosyl-cobyric acid + 4 ADP + 4 L-glutamate(1-) + 4 proton + 4 hydrogenphosphate  (cytosol)
   Genes: 762982.3.peg.214

10. adenosylcobinamide-phosphate synthase, EC 6.3.1.10
   adenosyl-cobyric acid + 1-Aminopropan-2-ol + ATP => Adenosyl cobinamide + ADP + proton + hydrogenphosphate  (cytosol)
   Genes: g.3278.peg.1414

11. adenosylcobinamide-phosphate synthase, EC 6.3.1.10
   adenosyl-cobyric acid + D-1-Aminopropan-2-ol O-phosphate + ATP => Adenosyl cobinamide phosphate + ADP + proton + hydrogenphosphate  (cytosol)
   Genes: 762982.3.peg.215

12. precorrin-8X methylmutase, EC 5.4.99.61
   proton + Precorrin 8 => Hydrogenobyrinate  (cytosol)
   Genes: g.3278.peg.1664

13. alpha-ribazole 5-phosphate phosphatase, EC 3.1.3.73
   N1-(5-Phospho-alpha-D-ribosyl)-5,6-dimethylbenzimidazole + Water => hydrogenphosphate + N1-(alpha-D-ribosyl)-5,6-dimethylbenzimidazole  (cytosol)
   Genes: g.3278.peg.1796

14. threonine-phosphate decarboxylase
   proton + L-Threonine O-3-phosphate => D-1-Aminopropan-2-ol O-phosphate + carbon dioxide  (cytosol)
   Genes: g.3278.peg.1364

Subsystem: Vitamin B12 metabolism